# Cardiolipin Biosynthesis CL(8:0/13:0/a-13:0/a-21:0) (SMP0671001)

Organism: Rattus norvegicus
Category: Metabolite Pathway / Metabolic
Propagated by homology from SMP0228668

## Summary
Cardiolipin (CL) is an important component of the inner mitochondrial membrane where it constitutes about 20% of the total lipid composition. It is essential for the optimal function of numerous enzymes that are involved in mitochondrial energy metabolism (Wikipedia). Cardiolipin biosynthesis occurs mainly in the mitochondria, but there also exists an alternative synthesis route for CDP-diacylglycerol that takes place in the endoplasmic reticulum. This second route may supplement this pathway. All membrane-localized enzymes are coloured dark green in the image. First, dihydroxyacetone phosphate (or glycerone phosphate) from glycolysis is used by the cytosolic enzyme glycerol-3-phosphate dehydrogenase [NAD(+)] to synthesize sn-glycerol 3-phosphate. Second, the mitochondrial outer membrane enzyme glycerol-3-phosphate acyltransferase esterifies an acyl-group to the sn-1 position of sn-glycerol 3-phosphate to form 1-acyl-sn-glycerol 3-phosphate (lysophosphatidic acid or LPA). Third, the enzyme 1-acyl-sn-glycerol-3-phosphate acyltransferase converts LPA into phosphatidic acid (PA or 1,2-diacyl-sn-glycerol 3-phosphate) by esterifying an acyl-group to the sn-2 position of the glycerol backbone. PA is then transferred to the inner mitochondrial membrane to continue cardiolipin synthesis. Fourth, magnesium-dependent phosphatidate cytidylyltransferase catalyzes the conversion of PA into CDP-diacylglycerol. Fifth, CDP-diacylglycerol--glycerol-3-phosphate 3-phosphatidyltransferase synthesizes phosphatidylglycerophosphate (PGP). Sixth, phosphatidylglycerophosphatase and protein-tyrosine phosphatase dephosphorylates PGP to form phosphatidylglycerol (PG). Last, cardiolipin synthase catalyzes the synthesis of cardiolipin by transferring a phosphatidyl group from a second CDP-diacylglycerol to PG. It requires a divalent metal cation cofactor.

## References
PMID 15057822, PMID 22673903, PMID 15489334, PMID 15632090